One subsystem of 120959.22 (emmamglass/ProbioticsAndWomensHealth), a genome-scale metabolic model of Mycobacterium kubicae: 16 reactions and 42 genes.
The model file names no subsystems; reactions are grouped by the subsystem or pathway that their identifiers have in BiGG, VMH, KEGG or MetaCyc, so a group may be only a fragment of its pathway.
The model names genes by KEGG entries, such as mkn:MKAN_23645. These are probably homologs, not this organism's own genes.

1. GTP:2-phospho-L-lactate guanylyltransferase, EC 2.7.7.68
   (2S)-2-(phosphonatooxy)propanoate + GTP ⇌ lactyl-(2)-diphospho-(5')-guanosine + PPi  (cytosol)
   Genes: mkn:MKAN_23645

2. (2S)-Lactyl-2-Diphospho-5'-Guanosine:7,8-Didemethyl-8-Hydroxy-5-Deazariboflavin Lactylphosphotransferase, EC 2.7.8.28
   7,8-didemethyl-8-hydroxy-5-deazariboflavin + lactyl-(2)-diphospho-(5')-guanosine → 10-[(2S,3S,4R)-5-{[(1S)-1-carboxylatoethyl phosphonato]oxy}-2,3,4-trihydroxypentyl]-8-hydroxy- 2,4-dioxo-2H,3H,4H,10H-pyrimido[4,5-b]quinolin-3-ide + H+ + GMP  (cytosol)
   Genes: mfj:MFLOJ_22070 or gah:GAH_01892

3. L-glutamate:coenzyme F420-0 ligase (GDP-forming), EC 6.3.2.31
   L-Glutamate + GTP + 10-[(2S,3S,4R)-5-{[(1S)-1-carboxylatoethyl phosphonato]oxy}-2,3,4-trihydroxypentyl]-8-hydroxy- 2,4-dioxo-2H,3H,4H,10H-pyrimido[4,5-b]quinolin-3-ide → Coenzyme F420-1 + Phosphate + GDP + H+  (cytosol)
   Genes: rrd:RradSPS_0882 or mav:MAV_4225

4. L-glutamate:coenzyme F420-1 ligase (GDP-forming), EC 6.3.2.34
   Coenzyme F420-1 + L-Glutamate + GTP → Phosphate + GDP + H+ + Coenzyme F420  (cytosol)
   Genes: rrd:RradSPS_0882 or mav:MAV_4225

5. 5,10-Methylenetetrahydromethanopterin:coenzyme-F420 oxidoreductase, EC 1.5.98.2, 1.5.99.11
   Reduced coenzyme F420 + 5,10-Methylenetetrahydromethanopterin ⇌ Coenzyme F420 + 5-Methyl-H4MPT + H+  (cytosol)
   Genes: aab:A4R43_15265 or mfj:MFLOJ_08070 or amyc:CU254_17055 or fal:FRAAL4875 or haj:DU500_05210 or ast:Asulf_02156 or barc:AOA65_0782 or sti:Sthe_2316 or mig:Metig_1293 or gru:GCWB2_11310 or gpo:GPOL_c36980 or psei:GCE65_14670 or halm:FCF25_00710 or agm:DCE93_00245 or mva:Mvan_0261 or mit:OCO_13230 or msa:Mycsm_04592 or haq:DU484_04770 or abai:IMCC26256_111527 or hala:Hrd1104_10095

6. Fructose-Bisphosphate Aldolase, Putative, EC 4.1.2.13
   Glyceraldehyde3-phosphate + Glycerone-phosphate ⇌ D-fructose-1,6-bisphosphate  (cytosol)
   Genes: mkn:MKAN_17620 or mav:MAV_5271

7. Fructose-1,6-Bisphosphatase, Putative / D-Fructose-1,6-Bisphosphate 1-Phosphohydrolase, Putative / Fbpase, Putative, EC 3.1.3.11
   H2O + D-fructose-1,6-bisphosphate ⇌ Phosphate + D-fructose-6-phosphate  (cytosol)
   Genes: mmi:MMAR_4367

8. Phosphofructokinase, EC 2.7.1.11
   ATP + D-fructose-6-phosphate ⇌ ADP + H+ + D-fructose-1,6-bisphosphate  (cytosol)
   Genes: mpa:MAP_3044c

9. Coenzyme B:coenzyme M:methanophenazine oxidoreductase, EC 1.8.98.1
   CoM-S-S-CoB + Dihydromethanophenazine ⇌ HTP + Methanophenazine + CoM  (cytosol)
   Genes: myr:MYRA21_2578

10. R09124, EC 2.1.1.-
   (CH3)3N + CoM ⇌ Methyl CoM + (CH3)2NH  (cytosol)
   Genes: tpe:Tpen_1212

11. 4-hydroxyphenylpyruvate:5-amino-6-(D-ribitylamino)uracil 4-hydroxybenzyltransferase, EC 2.5.1.77
   H2O + 2 S-Adenosyl-L-methionine + p-hydroxyphenylpyruvate + 4--1-D-Ribitylamino-5-aminouracil → NH3 + 2 L-Methionine + 3 H+ + Oxalate + 2 5'-Deoxyadenosine + 7,8-didemethyl-8-hydroxy-5-deazariboflavin  (cytosol)
   Genes: mfj:MFLOJ_48330

12. 5,10-methylenetetrahydromethanopterin:glycine hydroxymethyltransferase, EC 2.1.2.-, 2.1.2.1
   H4MPT + L-Serine ⇌ H2O + Glycine + 5,10-Methylenetetrahydromethanopterin  (cytosol)
   Genes: mfj:MFLOJ_47340

13. RXN-2962, EC 1.-.-.-, 1.1.1.284
   S-(Hydroxymethyl)glutathione + NAD ⇌ S-Formylglutathione + NADH + H+  (cytosol)
   Genes: gpo:GPOL_c28920 or pact:CA264_20025 or acac:EYQ97_13520 or rrz:CS378_05535 or bts:Btus_1061 or mfj:MFLOJ_41770

14. S-FORMYLGLUTATHIONE-HYDROLASE-RXN, EC 3.1.2.12
   H2O + S-Formylglutathione ⇌ GSH + Formate + H+  (cytosol)
   Genes: boh:AKI39_00480

15. S-(Hydroxymethyl)Glutathione Synthase, EC 4.4.1.22
   GSH + Formaldehyde ⇌ S-(Hydroxymethyl)glutathione  (cytosol)
   Genes: mamo:A6B35_25035

16. Formate dehydrogenase (NADP+), EC 1.17.1.10, 1.2.1.43
   NADP + Formate → NADPH + CO2  (cytosol)
   Genes: dgi:Desgi_3847

Genes: aab:A4R43_15265, mfj:MFLOJ_08070, amyc:CU254_17055, fal:FRAAL4875, haj:DU500_05210, ast:Asulf_02156, barc:AOA65_0782, sti:Sthe_2316, mig:Metig_1293, gru:GCWB2_11310, gpo:GPOL_c36980, psei:GCE65_14670, halm:FCF25_00710, agm:DCE93_00245, mva:Mvan_0261, mit:OCO_13230, msa:Mycsm_04592, haq:DU484_04770, abai:IMCC26256_111527, hala:Hrd1104_10095, mkn:MKAN_23645, mkn:MKAN_17620, mav:MAV_5271, mfj:MFLOJ_22070, gah:GAH_01892, gpo:GPOL_c28920, pact:CA264_20025, acac:EYQ97_13520, rrz:CS378_05535, bts:Btus_1061, mfj:MFLOJ_41770, tpe:Tpen_1212, myr:MYRA21_2578, mmi:MMAR_4367, boh:AKI39_00480, mfj:MFLOJ_48330, mpa:MAP_3044c, dgi:Desgi_3847, rrd:RradSPS_0882, mav:MAV_4225, mfj:MFLOJ_47340, mamo:A6B35_25035

Subsystem: Methane metabolism